# Cardiolipin Biosynthesis CL(20:4(5Z,8Z,11Z,14Z)/16:0/22:5(4Z,7Z,10Z,13Z,16Z)/22:5(7Z,10Z,13Z,16Z,19Z)) (SMP0072002, PW073018)

Organism: Mus musculus
Category: Metabolic

## Description
Cardiolipin (CL) is an important component of the inner mitochondrial membrane where it constitutes about 20% of the total lipid composition. It is essential for the optimal function of numerous enzymes that are involved in mitochondrial energy metabolism (Wikipedia). Cardiolipin biosynthesis occurs mainly in the mitochondria, but there also exists an alternative synthesis route for CDP-diacylglycerol that takes place in the endoplasmic reticulum. This second route may supplement this pathway. All membrane-localized enzymes are coloured dark green in the image. First, dihydroxyacetone phosphate (or glycerone phosphate) from glycolysis is used by the cytosolic enzyme glycerol-3-phosphate dehydrogenase [NAD(+)] to synthesize sn-glycerol 3-phosphate. Second, the mitochondrial outer membrane enzyme glycerol-3-phosphate acyltransferase esterifies an acyl-group to the sn-1 position of sn-glycerol 3-phosphate to form 1-acyl-sn-glycerol 3-phosphate (lysophosphatidic acid or LPA). Third, the enzyme 1-acyl-sn-glycerol-3-phosphate acyltransferase converts LPA into phosphatidic acid (PA or 1,2-diacyl-sn-glycerol 3-phosphate) by esterifying an acyl-group to the sn-2 position of the glycerol backbone. PA is then transferred to the inner mitochondrial membrane to continue cardiolipin synthesis. Fourth, magnesium-dependent phosphatidate cytidylyltransferase catalyzes the conversion of PA into CDP-diacylglycerol. Fifth, CDP-diacylglycerol--glycerol-3-phosphate 3-phosphatidyltransferase synthesizes phosphatidylglycerophosphate (PGP). Sixth, phosphatidylglycerophosphatase and protein-tyrosine phosphatase dephosphorylates PGP to form phosphatidylglycerol (PG). Last, cardiolipin synthase catalyzes the synthesis of cardiolipin by transferring a phosphatidyl group from a second CDP-diacylglycerol to PG. It requires a divalent metal cation cofactor.

## Reactions
1. NADH + Dihydroxyacetone phosphate + Hydrogen Ion => NAD + Glycerol 3-phosphate; catalyst: Glycerol-3-phosphate dehydrogenase [NAD(+)], cytoplasmic (Gpd1)
2. Arachidonyl-CoA + Glycerol 3-phosphate => Coenzyme A + LPA(20:4(5Z,8Z,11Z,14Z)/0:0); catalyst: Glycerol-3-phosphate acyltransferase 1, mitochondrial (Gpam)
3. LPA(20:4(5Z,8Z,11Z,14Z)/0:0) + Palmityl-CoA => Coenzyme A + PA(20:4(5Z,8Z,11Z,14Z)/16:0); catalyst: 1-acyl-sn-glycerol-3-phosphate acyltransferase epsilon (Agpat5)
4. Transport: PA(20:4(5Z,8Z,11Z,14Z)/16:0) [Mitochondrial Outer Membrane] => PA(20:4(5Z,8Z,11Z,14Z)/16:0) [Mitochondrial Inner Membrane]
5. Cytidine triphosphate + PA(20:4(5Z,8Z,11Z,14Z)/16:0) => Pyrophosphate + CDP-DG(20:4(5Z,8Z,11Z,14Z)/16:0); catalyst: Phosphatidate cytidylyltransferase 2 (Cds2); EC 2.7.7.41
6. Glycerol 3-phosphate + CDP-DG(20:4(5Z,8Z,11Z,14Z)/16:0) => Cytidine monophosphate + PGP(20:4(5Z,8Z,11Z,14Z)/16:0); catalyst: CDP-diacylglycerol--glycerol-3-phosphate 3-phosphatidyltransferase, mitochondrial (Pgs1); EC 2.7.8.5
7. Water + PGP(20:4(5Z,8Z,11Z,14Z)/16:0) => PG(20:4(5Z,8Z,11Z,14Z)/16:0) + Phosphate; catalyst: Phosphatidylglycerophosphatase and protein-tyrosine phosphatase 1 (Ptpmt1)
8. PG(20:4(5Z,8Z,11Z,14Z)/16:0) + CDP-DG(22:5(4Z,7Z,10Z,13Z,16Z)/22:5(7Z,10Z,13Z,16Z,19Z)) => Cytidine monophosphate + CL(20:4(5Z,8Z,11Z,14Z)/16:0/22:5(4Z,7Z,10Z,13Z,16Z)/22:5(7Z,10Z,13Z,16Z,19Z)); catalyst: Cardiolipin synthase (CMP-forming) (Crls1)

## Linked pathways
Glycolysis via Dihydroxyacetone phosphate

## Proteins
Glycerol-3-phosphate acyltransferase 1, mitochondrial (Gpam, Q61586); Phosphatidylglycerophosphatase and protein-tyrosine phosphatase 1 (Ptpmt1, Q66GT5); CDP-diacylglycerol--glycerol-3-phosphate 3-phosphatidyltransferase, mitochondrial (Pgs1, Q8BHF7); Phosphatidate cytidylyltransferase 2 (Cds2, Q99L43); 1-acyl-sn-glycerol-3-phosphate acyltransferase epsilon (Agpat5, Q9D1E8); Cardiolipin synthase (CMP-forming) (Crls1, Q80ZM8); Glycerol-3-phosphate dehydrogenase [NAD(+)], cytoplasmic (Gpd1, P13707)

## Metabolites
Arachidonyl-CoA; CDP-DG(20:4(5Z,8Z,11Z,14Z)/16:0); CDP-DG(22:5(4Z,7Z,10Z,13Z,16Z)/22:5(7Z,10Z,13Z,16Z,19Z)); CL(20:4(5Z,8Z,11Z,14Z)/16:0/22:5(4Z,7Z,10Z,13Z,16Z)/22:5(7Z,10Z,13Z,16Z,19Z)); Coenzyme A; Cytidine monophosphate; Cytidine triphosphate; Dihydroxyacetone phosphate; Glycerol 3-phosphate; Hydrogen Ion; LPA(20:4(5Z,8Z,11Z,14Z)/0:0); NAD; NADH; PA(20:4(5Z,8Z,11Z,14Z)/16:0); PG(20:4(5Z,8Z,11Z,14Z)/16:0); PGP(20:4(5Z,8Z,11Z,14Z)/16:0); Palmityl-CoA; Phosphate; Pyrophosphate; Water